One subsystem of KEGG-3 (Salb-GEM), a genome-scale metabolic model of Streptomyces albus J1074: 11 reactions and 21 genes.

1. steroyl-CoA,hydrogen-donor:oxygen oxidoreductase, EC 1.14.19.1
   Oxygen + 2 H+ + Stearoyl-CoA + 2 Ferrocytochrome b5 → 2 H2O + Oleoyl-CoA + 2 Ferricytochrome b5  (system)
   Genes: WP_003950284.1
   Note: Included by getKEGGModelFromOrganism (using HMMs)

2. rxn07573, EC 1.1.1.330
   NADPH + H+ + 3-Oxostearoyl-CoA → NADP+ + 3-Hydroxyoctadecanoyl-CoA  (system)
   Genes: WP_003951438.1 or WP_015506940.1 or WP_003947165.1 or WP_015508322.1 or WP_003947377.1 or WP_003946894.1 or WP_015506942.1 or WP_003947914.1 or WP_003950303.1 or WP_003948783.1
   Note: Included by getKEGGModelFromOrganism (using HMMs)

3. 3oxoacyl-acp synthase (c18:0), EC 2.3.1.41, 2.3.1.179, 2.3.1.199, 2.3.1.-
   Malonyl-[acyl-carrier protein] + Hexadecanoyl-[acp] → CO2 + Acyl-carrier protein + 3-Oxostearoyl-[acp]  (system)
   Genes: WP_015508323.1 or WP_015508322.1
   Note: Included by getKEGGModelFromOrganism (using HMMs)

4. 3oxoacyl-acp reductase (c18:0), EC 1.1.1.100, 2.3.1.-
   NADPH + H+ + 3-Oxostearoyl-[acp] ⇌ NADP+ + (R)-3-Hydroxyoctadecanoyl-[acp]  (system)
   Genes: WP_003951438.1 or WP_015506940.1 or WP_003947165.1 or WP_015508322.1 or WP_003947377.1 or WP_003946894.1 or WP_015506942.1 or WP_003947914.1 or WP_003950303.1 or WP_003948783.1
   Note: Included by getKEGGModelFromOrganism (using HMMs)

5. octadecanoyl-[acp]:NAD+ trans-2-oxidoreductase, EC 1.3.1.9, 1.3.1.-, 2.3.1.-
   NADH + H+ + (2E)-Octadecenoyl-[acp] ⇌ NAD+ + Octadecanoyl-[acyl-carrier protein]  (system)
   Genes: WP_003947376.1 or WP_003947989.1
   Note: Included by getKEGGModelFromOrganism (using HMMs)

6. stearoyl-[acyl-carrier protein],reduced-ferredoxin:oxygen oxidoreductase (9,10 cis-dehydrogenating), EC 1.14.19.2
   Oxygen + 2 H+ + 2 Reduced ferredoxin + Octadecanoyl-[acyl-carrier protein] → 2 H2O + 2 Oxidized ferredoxin + Oleoyl-[acyl-carrier protein]  (system)
   Genes: WP_003952040.1
   Note: Included by getKEGGModelFromOrganism (using HMMs)

7. rxn07724, EC 1.3.3.6
   FAD + (6Z,9Z,12Z,15Z,18Z,21Z)-Tetracosahexaenoyl-CoA → FADH2 + (2E,6Z,9Z,12Z,15Z,18Z,21Z)-Tetracosahepta-2,6,9,12,15,18,21-enoyl-CoA  (system)
   Genes: WP_003946657.1
   Note: Included by getKEGGModelFromOrganism (using HMMs)

8. rxn07725, EC 4.2.1.-
   (6Z,9Z,12Z,15Z,18Z,21Z)-3-Hydroxytetracosahexa-6,9,12,15,18,21-enoyl-CoA ⇌ H2O + (2E,6Z,9Z,12Z,15Z,18Z,21Z)-Tetracosahepta-2,6,9,12,15,18,21-enoyl-CoA  (system)
   Genes: WP_015506806.1 or WP_003952055.1 or WP_003951578.1
   Note: Included by getKEGGModelFromOrganism (using HMMs)

9. rxn07740, EC 1.3.3.6
   FAD + (6Z,9Z,12Z,15Z,18Z)-Tetracosapentaenoyl-CoA → FADH2 + (2E,6Z,9Z,12Z,15Z,18Z)-Tetracosahexa-2,6,9,12,15,18-enoyl-CoA  (system)
   Genes: WP_003946657.1
   Note: Included by getKEGGModelFromOrganism (using HMMs)

10. rxn07741, EC 4.2.1.-
   (6Z,9Z,12Z,15Z,18Z)-3-Hydroxytetracosapenta-6,9,12,15,18-enoyl-CoA ⇌ H2O + (2E,6Z,9Z,12Z,15Z,18Z)-Tetracosahexa-2,6,9,12,15,18-enoyl-CoA  (system)
   Genes: WP_015506806.1 or WP_003952055.1 or WP_003951578.1
   Note: Included by getKEGGModelFromOrganism (using HMMs)

11. R12048, EC 1.14.19.-
   NADPH + Oxygen + H+ + Stearoyl-CoA → 2 H2O + NADP+ + Oleoyl-CoA  (system)
   Genes: WP_003950191.1 or WP_015506781.1
   Note: Included by getKEGGModelFromOrganism (using HMMs)

Genes: WP_003950284.1, WP_003952040.1, WP_003951438.1, WP_015506940.1, WP_003947165.1, WP_015508322.1, WP_003947377.1, WP_003946894.1, WP_015506942.1, WP_003947914.1, WP_003950303.1, WP_003948783.1, WP_015508323.1, WP_003947376.1, WP_003947989.1, WP_003946657.1, WP_015506806.1, WP_003952055.1, WP_003951578.1, WP_003950191.1, WP_015506781.1

Subsystem: Biosynthesis of unsaturated fatty acids